One subsystem of AGORA2 Escherichia coli EC1869, a genome-scale metabolic model of Escherichia coli EC1869, version 2.01: 5 reactions and 6 genes.

reaction | equation | compartment | EC | gene rule | PMID
6-phospho-3-hexuloisomerase | D-arabino-6-Phospho-hex-3-ulose <-> D-Fructose 6-phosphate | cytosol | 5.3.1.27 | ECEC1869_RS04185 or WP_001149589.1 | -
alpha,beta-Dihydroxyethyl-TPP:formaldehyde glycolaldehydetransferase | alpha,beta-Dihydroxyethyl-ThDP + formaldehyde <-> glycerone + H+ + Thiamine diphosphate | cytosol | - | WP_000006821.1 | -
D-Xylulose-5-phosphate:formaldehyde glycolaldehydetransferase | formaldehyde + D-xylulose 5-phosphate(2-) <-> glycerone + Glyceraldehyde 3-phosphate | cytosol | - | WP_000006821.1 | -
formaldehyde dehydrogenase | hydroxymethylglutathione + NAD+ <-> S-formylglutathionate(1-) + H+ + NADH | cytosol | 1.1.1, 1.1.1.284 | ECEC1869_RS22845 or WP_000842102.1 | -
S-(hydroxymethyl)glutathione:NADP+ oxidoreductase | S-(hydroxymethyl)glutathione(1-) + NADP+ <-> S-formylglutathionate(1-) + H+ + NADPH | cytosol | 1.1.1.284 | WP_000646142.1 or (ECEC1869_RS22845 or WP_000842102.1) | -

Genes: ECEC1869_RS04185, WP_001149589.1, WP_000006821.1, ECEC1869_RS22845, WP_000842102.1, WP_000646142.1

Subsystem: Methane metabolism